# Carbon metabolism - Corynebacterium ulcerans 210931
KEGG pathway cuq01200
Organism: Corynebacterium ulcerans 210931 (Prokaryotes > Bacteria > Actinomycetota > Corynebacterium)
Genes are placed on KEGG's reference pathway by orthology. The organism may not use every step.
Class: Pathway map

[Pentose phosphate pathway (Pentose phosphate cycle) (module M00004, complete in this genome)]
(1) beta-D-Glucose 6-phosphate => D-Glucono-1,5-lactone 6-phosphate. beta-D-Glucose 6-phosphate + NADP+ <=> D-Glucono-1,5-lactone 6-phosphate + NADPH + H+ (R02736, EC 1.1.1.363, 1.1.1.49). Catalysed by glucose-6-phosphate 1-dehydrogenase: zwf (Cul210931_1165). Alternatively: beta-D-Glucose 6-phosphate + NAD+ <=> D-Glucono-1,5-lactone 6-phosphate + NADH + H+ (R10907, EC 1.1.1.363). Catalysed by glucose-6-phosphate 1-dehydrogenase: zwf.
(2) D-Glucono-1,5-lactone 6-phosphate => 6-Phospho-D-gluconate. D-Glucono-1,5-lactone 6-phosphate + H2O <=> 6-Phospho-D-gluconate (R02035, EC 3.1.1.31). Catalysed by 6-phosphogluconolactonase: pgl (Cul210931_1167).
(3) 6-Phospho-D-gluconate => D-Ribulose 5-phosphate. 6-Phospho-D-gluconate + NADP+ <=> D-Ribulose 5-phosphate + CO2 + NADPH + H+ (R01528, EC 1.1.1.44). Catalysed by 6-phosphogluconate dehydrogenase: gnd (Cul210931_1065). Alternatively: 6-Phospho-D-gluconate + NAD+ <=> D-Ribulose 5-phosphate + CO2 + NADH + H+ (R10221, EC 1.1.1.343). Catalysed by 6-phosphogluconate dehydrogenase: gnd.
(4) D-Ribulose 5-phosphate <=> D-Xylulose 5-phosphate (R01529, EC 5.1.3.1). Catalysed by ribulose-phosphate 3-epimerase: rpe (Cul210931_1182).
(5) From the product of step 3: D-Ribulose 5-phosphate <=> D-Ribose 5-phosphate. D-Ribose 5-phosphate <=> D-Ribulose 5-phosphate (R01056, EC 5.3.1.6). Catalysed by ribose 5-phosphate isomerase B: ripB (Cul210931_1681).
(6) D-Ribose 5-phosphate + D-Xylulose 5-phosphate <=> Sedoheptulose 7-phosphate + D-Glyceraldehyde 3-phosphate. Sedoheptulose 7-phosphate + D-Glyceraldehyde 3-phosphate <=> D-Ribose 5-phosphate + D-Xylulose 5-phosphate (R01641, EC 2.2.1.1). Catalysed by transketolase: tkt (Cul210931_1163).
(7) Sedoheptulose 7-phosphate + D-Glyceraldehyde 3-phosphate <=> D-Erythrose 4-phosphate + D-Fructose 6-phosphate (R08575, EC 2.2.1.2). Catalysed by transaldolase: tal (Cul210931_1164).
(8) D-Erythrose 4-phosphate + D-Xylulose 5-phosphate <=> D-Fructose 6-phosphate + D-Glyceraldehyde 3-phosphate. D-Fructose 6-phosphate + D-Glyceraldehyde 3-phosphate <=> D-Erythrose 4-phosphate + D-Xylulose 5-phosphate (R01067, EC 2.2.1.1). Catalysed by transketolase: tkt.
(9) D-Fructose 6-phosphate <=> alpha-D-Glucose 6-phosphate. alpha-D-Glucose 6-phosphate <=> D-Fructose 6-phosphate (R13199, EC 5.3.1.9). Catalysed by glucose-6-phosphate isomerase: pgi (Cul210931_0686).
(10) alpha-D-Glucose 6-phosphate <=> beta-D-Glucose 6-phosphate (R02739, EC 5.3.1.9). Catalysed by glucose-6-phosphate isomerase: pgi.

[Glycolysis (Embden-Meyerhof pathway), glucose => pyruvate (module M00001, complete in this genome)]
(1) alpha-D-Glucose => alpha-D-Glucose 6-phosphate. ATP + alpha-D-Glucose <=> ADP + alpha-D-Glucose 6-phosphate (R01786, EC 2.7.1.2). Catalysed by glucokinase: glk (Cul210931_1490), nanK (Cul210931_2239). Alternatively: Polyphosphate + alpha-D-Glucose <=> Polyphosphate + alpha-D-Glucose 6-phosphate (R02189, EC 2.7.1.63). Catalysed by polyphosphate glucokinase: ppgK (Cul210931_1275).
(2) alpha-D-Glucose 6-phosphate <=> D-Fructose 6-phosphate. Reaction R13199 (pgi), as in step 9 of module M00004.
(3) D-Fructose 6-phosphate => D-Fructose 1,6-bisphosphate. ATP + D-Fructose 6-phosphate <=> ADP + D-Fructose 1,6-bisphosphate (R00756, EC 2.7.1.11). Catalysed by ATP-dependent phosphofructokinase / diphosphate-dependent phosphofructokinase: pfkA (Cul210931_0930).
(4) D-Fructose 1,6-bisphosphate <=> Glycerone phosphate + D-Glyceraldehyde 3-phosphate (R01068, EC 4.1.2.13). Catalysed by fructose-bisphosphate aldolase, class II: fbaA (Cul210931_2013).
(5) Glycerone phosphate <=> D-Glyceraldehyde 3-phosphate. D-Glyceraldehyde 3-phosphate <=> Glycerone phosphate (R01015, EC 5.3.1.1). Catalysed by triosephosphate isomerase (TIM): tpiA (Cul210931_1170).
(6) D-Glyceraldehyde 3-phosphate <=> 3-Phospho-D-glyceroyl phosphate. D-Glyceraldehyde 3-phosphate + Orthophosphate + NAD+ <=> 3-Phospho-D-glyceroyl phosphate + NADH + H+ (R01061, EC 1.2.1.12). Catalysed by glyceraldehyde 3-phosphate dehydrogenase (phosphorylating): gap (Cul210931_0737), gapA (Cul210931_1172).
(7) 3-Phospho-D-glyceroyl phosphate <=> 3-Phospho-D-glycerate. ATP + 3-Phospho-D-glycerate <=> ADP + 3-Phospho-D-glyceroyl phosphate (R01512, EC 2.7.2.3). Catalysed by phosphoglycerate kinase: pgk (Cul210931_1171).
(8) 3-Phospho-D-glycerate <=> 2-Phospho-D-glycerate. 2-Phospho-D-glycerate <=> 3-Phospho-D-glycerate (R01518, EC 5.4.2.11). Catalysed by 2,3-bisphosphoglycerate-dependent phosphoglycerate mutase: gpmA (Cul210931_0305).
(9) 2-Phospho-D-glycerate <=> Phosphoenolpyruvate. 2-Phospho-D-glycerate <=> Phosphoenolpyruvate + H2O (R00658, EC 4.2.1.11). Catalysed by enolase 1/2/3: eno (Cul210931_0760).
(10) Phosphoenolpyruvate => Pyruvate. ATP + Pyruvate <=> ADP + Phosphoenolpyruvate (R00200, EC 2.7.1.40). Catalysed by pyruvate kinase: pyk (Cul210931_1423).

[Citrate cycle (TCA cycle, Krebs cycle) (module M00009, complete in this genome)]
(1) Acetyl-CoA + Oxaloacetate <=> Citrate. Citrate + CoA <=> Acetyl-CoA + H2O + Oxaloacetate (R00351, EC 2.3.3.1). Catalysed by citrate synthase: gltA (Cul210931_0652).
(2) Citrate => Isocitrate. Citrate <=> cis-Aconitate + H2O (R01325, EC 4.2.1.3). Catalysed by aconitate hydratase: acn (Cul210931_1142). Then: Isocitrate <=> cis-Aconitate + H2O (R01900, EC 4.2.1.3). Catalysed by aconitate hydratase: acn. Alternatively: Citrate <=> Isocitrate (R01324, EC 4.2.1.3). Catalysed by aconitate hydratase: acn.
(3) Isocitrate => 2-Oxoglutarate. Isocitrate + NADP+ <=> Oxalosuccinate + NADPH + H+ (R01899, EC 1.1.1.42). Catalysed by isocitrate dehydrogenase: icd (Cul210931_0510). Then: Oxalosuccinate <=> 2-Oxoglutarate + CO2 (R00268, EC 1.1.1.42). Catalysed by isocitrate dehydrogenase: icd. Alternatively: Isocitrate + NADP+ <=> 2-Oxoglutarate + CO2 + NADPH + H+ (R00267, EC 1.1.1.42). Catalysed by isocitrate dehydrogenase: icd.
(4) 2-Oxoglutarate + Enzyme N6-(lipoyl)lysine => [Dihydrolipoyllysine-residue succinyltransferase] S-succinyldihydrolipoyllysine. 2-Oxoglutarate + Thiamin diphosphate <=> 3-Carboxy-1-hydroxypropyl-ThPP + CO2 (R00621, EC 1.2.4.2). Catalysed by multifunctional 2-oxoglutarate metabolism enzyme: odhA (Cul210931_0847). Then: 3-Carboxy-1-hydroxypropyl-ThPP + Enzyme N6-(lipoyl)lysine <=> [Dihydrolipoyllysine-residue succinyltransferase] S-succinyldihydrolipoyllysine + Thiamin diphosphate (R03316, EC 1.2.4.2). Catalysed by multifunctional 2-oxoglutarate metabolism enzyme: odhA. Alternatively: 2-Oxoglutarate + Enzyme N6-(lipoyl)lysine <=> [Dihydrolipoyllysine-residue succinyltransferase] S-succinyldihydrolipoyllysine + CO2 (R01700, EC 1.2.4.2). Catalysed by multifunctional 2-oxoglutarate metabolism enzyme: odhA.
(5) [Dihydrolipoyllysine-residue succinyltransferase] S-succinyldihydrolipoyllysine => Succinyl-CoA + Enzyme N6-(dihydrolipoyl)lysine. Succinyl-CoA + Enzyme N6-(dihydrolipoyl)lysine <=> CoA + [Dihydrolipoyllysine-residue succinyltransferase] S-succinyldihydrolipoyllysine (R02570, EC 2.3.1.61). Catalysed by multifunctional 2-oxoglutarate metabolism enzyme: odhA.
(6) Enzyme N6-(dihydrolipoyl)lysine => Enzyme N6-(lipoyl)lysine. Enzyme N6-(dihydrolipoyl)lysine + NAD+ <=> Enzyme N6-(lipoyl)lysine + NADH + H+ (R07618, EC 1.8.1.4). Catalysed by dihydrolipoyl dehydrogenase: lpd (Cul210931_0287).
(7) Succinyl-CoA <=> Succinate. Succinyl-CoA + Acetate <=> Acetyl-CoA + Succinate (R10343, EC 2.8.3.18). Catalysed by succinyl-CoA:acetate CoA-transferase: cat (Cul210931_1790).
(8) Succinate <=> Fumarate. Quinone + Succinate <=> Hydroquinone + Fumarate (R02164, EC 1.3.5.1). Catalysed by succinate dehydrogenase flavoprotein subunit: sdhA (Cul210931_0290); succinate dehydrogenase iron-sulfur subunit: sdhB (Cul210931_0291); succinate dehydrogenase cytochrome b subunit: sdhC (Cul210931_0289).
(9) Fumarate <=> (S)-Malate. (S)-Malate <=> Fumarate + H2O (R01082, EC 4.2.1.2). Catalysed by fumarate hydratase, class II: fumC (Cul210931_0785).
(10) (S)-Malate => Oxaloacetate. (S)-Malate + NAD+ <=> Oxaloacetate + NADH + H+ (R00342, EC 1.1.1.37). Catalysed by malate dehydrogenase: mdh (Cul210931_1669). Alternatively: (S)-Malate + Quinone <=> Oxaloacetate + Hydroquinone (R00361, EC 1.1.5.4). Catalysed by malate dehydrogenase (quinone): mqo (Cul210931_1360).

[Glycine cleavage system (module M00621, complete in this genome)]
(1) Glycine + Lipoylprotein <=> [Protein]-S8-aminomethyldihydrolipoyllysine + CO2 (R03425, EC 1.4.4.2). Catalysed by glycine cleavage system P protein (glycine dehydrogenase): gcvP (Cul210931_1511).
(2) [Protein]-S8-aminomethyldihydrolipoyllysine + Tetrahydrofolate <=> Dihydrolipoylprotein + 5,10-Methylenetetrahydrofolate + Ammonia (R04125, EC 2.1.2.10). Catalysed by glycine cleavage system T protein (aminomethyltransferase): gcvT (Cul210931_1512).
(3) Dihydrolipoylprotein => Lipoylprotein. Dihydrolipoylprotein + NAD+ <=> Lipoylprotein + NADH + H+ (R03815, EC 1.8.1.4). Catalysed by dihydrolipoyl dehydrogenase: lpd.
(4) From the substrate of step 2: Glycine + Tetrahydrofolate => Ammonia + 5,10-Methylenetetrahydrofolate. Glycine + Tetrahydrofolate + NAD+ <=> 5,10-Methylenetetrahydrofolate + Ammonia + CO2 + NADH + H+ (R01221, EC 1.4.1.27). Catalysed by glycine cleavage system P protein (glycine dehydrogenase): gcvP; dihydrolipoyl dehydrogenase: lpd; glycine cleavage system T protein (aminomethyltransferase): gcvT; glycine cleavage system H protein: gcvH (Cul210931_1513).

[Serine biosynthesis, glycerate-3P => serine (module M00020, complete in this genome)]
(1) 3-Phospho-D-glycerate => 3-Phosphonooxypyruvate. 3-Phospho-D-glycerate + NAD+ <=> 3-Phosphonooxypyruvate + NADH + H+ (R01513, EC 1.1.1.95). Catalysed by D-3-phosphoglycerate dehydrogenase / 2-oxoglutarate reductase: serA (Cul210931_0948).
(2) 3-Phosphonooxypyruvate => O-Phospho-L-serine. O-Phospho-L-serine + 2-Oxoglutarate <=> 3-Phosphonooxypyruvate + L-Glutamate (R04173, EC 2.6.1.52). Catalysed by phosphoserine aminotransferase: serC (Cul210931_0651).
(3) O-Phospho-L-serine => L-Serine. O-Phospho-L-serine + H2O <=> L-Serine + Orthophosphate (R00582, EC 3.1.3.3). Catalysed by phosphoserine phosphatase: serB2 (Cul210931_1740).

[Propanoyl-CoA metabolism, propanoyl-CoA => succinyl-CoA (module M00741, complete in this genome)]
(1) Propanoyl-CoA => (S)-Methylmalonyl-CoA. ATP + Propanoyl-CoA + HCO3- <=> ADP + Orthophosphate + (S)-Methylmalonyl-CoA (R01859, EC 6.4.1.3). Catalysed by acetyl-CoA/propionyl-CoA/long-chain acyl-CoA carboxylase, biotin carboxylase, biotin carboxyl carrier protein: accBC (Cul210931_0531); propionyl-CoA/long-chain acyl-CoA carboxylase carboxyl transferase subunit: pccB1 (Cul210931_0540), pccB2 (Cul210931_0541); acyl-CoA carboxylase epsilon subunit: accE (Cul210931_0539).
(2) (S)-Methylmalonyl-CoA => (R)-Methylmalonyl-CoA. (R)-Methylmalonyl-CoA <=> (S)-Methylmalonyl-CoA (R02765, EC 5.1.99.1). Catalysed by methylmalonyl-CoA/ethylmalonyl-CoA epimerase: Cul210931_0903.
(3) (R)-Methylmalonyl-CoA <=> Succinyl-CoA (R00833, EC 5.4.99.2). Catalysed by methylmalonyl-CoA mutase: sbm (Cul210931_1131), mutA (Cul210931_1132).

[Cysteine biosynthesis, serine => cysteine (module M00021, complete in this genome)]
(1) L-Serine => O-Acetyl-L-serine. L-Serine + Acetyl-CoA <=> O-Acetyl-L-serine + CoA (R00586, EC 2.3.1.30). Catalysed by serine O-acetyltransferase: cysE (Cul210931_1778).
(2) O-Acetyl-L-serine + Hydrogen sulfide => L-Cysteine. O-Acetyl-L-serine + Hydrogen sulfide <=> L-Cysteine + Acetate (R00897, EC 2.5.1.47). Catalysed by cysteine synthase: Cul210931_1777.

[Phosphate acetyltransferase-acetate kinase pathway, acetyl-CoA => acetate (module M00579, complete in this genome)]
(1) Acetyl-CoA <=> Acetyl phosphate. Acetyl-CoA + Orthophosphate <=> CoA + Acetyl phosphate (R00230, EC 2.3.1.8). Catalysed by phosphate acetyltransferase: eutD (Cul210931_1984).
(2) Acetyl phosphate <=> Acetate. ATP + Acetate <=> ADP + Acetyl phosphate (R00315, EC 2.7.2.1). Catalysed by acetate kinase: ackA (Cul210931_1983).

[Reductive pentose phosphate cycle (Calvin cycle) (module M00165, partly present)]
(1) CO2 + D-Ribulose 1,5-bisphosphate => 3-Phospho-D-glycerate. Reaction R00024. No gene is listed for this step.
(2) 3-Phospho-D-glycerate <=> 3-Phospho-D-glyceroyl phosphate. Reaction R01512 (pgk), as in step 7 of module M00001.
(3) 3-Phospho-D-glyceroyl phosphate <=> D-Glyceraldehyde 3-phosphate. Reaction R01061 (gap, gapA), as in step 6 of module M00001.
(4) D-Glyceraldehyde 3-phosphate <=> Glycerone phosphate. Reaction R01015 (tpiA), as in step 5 of module M00001.
(5) D-Glyceraldehyde 3-phosphate + Glycerone phosphate <=> D-Fructose 1,6-bisphosphate. Reaction R01068 (fbaA), as in step 4 of module M00001.
(6) D-Fructose 1,6-bisphosphate => D-Fructose 6-phosphate. D-Fructose 1,6-bisphosphate + H2O <=> D-Fructose 6-phosphate + Orthophosphate (R00762, EC 3.1.3.11). Catalysed by fructose-1,6-bisphosphatase II: glpX (Cul210931_0786).
(7) D-Fructose 6-phosphate + D-Glyceraldehyde 3-phosphate <=> D-Erythrose 4-phosphate + D-Xylulose 5-phosphate. Reaction R01067 (tkt), as in step 8 of module M00004.
(8) D-Erythrose 4-phosphate + Glycerone phosphate => Sedoheptulose 1,7-bisphosphate. Sedoheptulose 1,7-bisphosphate <=> Glycerone phosphate + D-Erythrose 4-phosphate (R01829, EC 4.1.2.13). Catalysed by fructose-bisphosphate aldolase, class II: fbaA.
(9) From the product of step 7: D-Erythrose 4-phosphate + D-Fructose 6-phosphate <=> Sedoheptulose 7-phosphate + D-Glyceraldehyde 3-phosphate. Reaction R08575 (tal), as in step 7 of module M00004.
(10) From the product of step 8: Sedoheptulose 1,7-bisphosphate => Sedoheptulose 7-phosphate. Reaction R01845. No gene is listed for this step.
(11) Sedoheptulose 7-phosphate + D-Glyceraldehyde 3-phosphate <=> D-Ribose 5-phosphate + D-Xylulose 5-phosphate. Reaction R01641 (tkt), as in step 6 of module M00004.
(12) D-Ribose 5-phosphate <=> D-Ribulose 5-phosphate. Reaction R01056 (ripB), as in step 5 of module M00004.
(13) From the product of step 11: D-Xylulose 5-phosphate <=> D-Ribulose 5-phosphate. Reaction R01529 (rpe), as in step 4 of module M00004.
(14) D-Ribulose 5-phosphate => D-Ribulose 1,5-bisphosphate. Reaction R01523. No gene is listed for this step.

[Further reactions]
Acetyl-CoA => Malonyl-CoA. ATP + Acetyl-CoA + HCO3- <=> ADP + Orthophosphate + Malonyl-CoA (R00742, EC 6.4.1.2). Catalysed by acetyl-CoA/propionyl-CoA/long-chain acyl-CoA carboxylase, biotin carboxylase, biotin carboxyl carrier protein: accBC.
Phosphoenolpyruvate => Oxaloacetate. Orthophosphate + Oxaloacetate <=> H2O + Phosphoenolpyruvate + CO2 (R00345, EC 4.1.1.31). Catalysed by phosphoenolpyruvate carboxylase: ppc (Cul210931_1169).
(2S)-Ethylmalonyl-CoA <=> (2R)-Ethylmalonyl-CoA (R09979, EC 5.1.99.1). Catalysed by methylmalonyl-CoA/ethylmalonyl-CoA epimerase: Cul210931_0903.
Pyruvate => Oxaloacetate. ATP + Pyruvate + HCO3- <=> ADP + Orthophosphate + Oxaloacetate (R00344, EC 6.4.1.1). Catalysed by pyruvate carboxylase: pyc (Cul210931_0528).
Hydrogen peroxide => Oxygen. 2 Hydrogen peroxide <=> Oxygen + 2 H2O (R00009, EC 1.11.1.6). Catalysed by catalase: katA (Cul210931_0231).
Glycine => L-Serine. 5,10-Methylenetetrahydrofolate + Glycine + H2O <=> Tetrahydrofolate + L-Serine (R00945, EC 2.1.2.1). Catalysed by glycine hydroxymethyltransferase: glyA (Cul210931_0776).
Formate + Tetrahydrofolate => 10-Formyltetrahydrofolate. Tetrahydrofolate + Formate + ATP <=> ADP + Orthophosphate + 10-Formyltetrahydrofolate (R00943, EC 6.3.4.3). Catalysed by formate--tetrahydrofolate ligase: fhs (Cul210931_1107).
10-Formyltetrahydrofolate => 5,10-Methenyltetrahydrofolate. 5,10-Methenyltetrahydrofolate + H2O <=> 10-Formyltetrahydrofolate + H+ (R01655, EC 3.5.4.9). Catalysed by methylenetetrahydrofolate dehydrogenase (NADP+) / methenyltetrahydrofolate cyclohydrolase: folD (Cul210931_0499).
5,10-Methenyltetrahydrofolate => 5,10-Methylenetetrahydrofolate. 5,10-Methylenetetrahydrofolate + NADP+ <=> 5,10-Methenyltetrahydrofolate + NADPH (R01220, EC 1.5.1.5). Catalysed by methylenetetrahydrofolate dehydrogenase (NADP+) / methenyltetrahydrofolate cyclohydrolase: folD.
5,10-Methylenetetrahydrofolate => 5-Methyltetrahydrofolate. 5-Methyltetrahydrofolate + NAD+ <=> 5,10-Methylenetetrahydrofolate + NADH + H+ (R07168, EC 1.5.1.54). Catalysed by methylenetetrahydrofolate reductase (NADH): metF (Cul210931_1481).
D-Ribose 5-phosphate <=> 5-Phospho-alpha-D-ribose 1-diphosphate. ATP + D-Ribose 5-phosphate <=> AMP + 5-Phospho-alpha-D-ribose 1-diphosphate (R01049, EC 2.7.6.1). Catalysed by ribose-phosphate pyrophosphokinase: prs (Cul210931_0749).
(Z)-But-2-ene-1,2,3-tricarboxylate <=> (2S,3R)-3-Hydroxybutane-1,2,3-tricarboxylate. (2S,3R)-3-Hydroxybutane-1,2,3-tricarboxylate <=> (Z)-But-2-ene-1,2,3-tricarboxylate + H2O (R04425, EC 4.2.1.99). Catalysed by aconitate hydratase A / 2-methylisocitrate dehydratase: acn.
Pyruvate => Acetyl-CoA. Pyruvate + CoA + NAD+ <=> Acetyl-CoA + CO2 + NADH + H+ (R00209, EC 1.2.1.104). Catalysed by pyruvate dehydrogenase E1 component: aceE (Cul210931_1557); dihydrolipoyl dehydrogenase: lpd; pyruvate dehydrogenase E2 component (dihydrolipoyllysine-residue acetyltransferase): aceF (Cul210931_1510).
2-Oxoglutarate => Succinyl-CoA. 2-Oxoglutarate + CoA + NAD+ <=> Succinyl-CoA + CO2 + NADH + H+ (R08549, EC 1.2.1.105). Catalysed by dihydrolipoyl dehydrogenase: lpd; multifunctional 2-oxoglutarate metabolism enzyme: odhA.
alpha-D-Glucose 6-phosphate <=> beta-D-Fructose 6-phosphate (R02740, EC 5.3.1.9). Catalysed by glucose-6-phosphate isomerase: pgi.
L-Serine => Ammonia + Pyruvate. L-Serine <=> Pyruvate + Ammonia (R00220, EC 4.3.1.17, 4.3.1.19). Catalysed by L-serine dehydratase: sdaA (Cul210931_0419), sdaB (Cul210931_1223); threonine dehydratase: ilvA (Cul210931_1449).
D-Gluconic acid => 6-Phospho-D-gluconate. ATP + D-Gluconic acid <=> ADP + 6-Phospho-D-gluconate (R01737, EC 2.7.1.12). Catalysed by gluconokinase: idnK (Cul210931_0195).

[Modules complete in this genome]
Serine biosynthesis, glycerate-3P => serine (M00020)
Cysteine biosynthesis, serine => cysteine (M00021)
Citrate cycle, first carbon oxidation, oxaloacetate => 2-oxoglutarate (M00010)
Citrate cycle, second carbon oxidation, 2-oxoglutarate => oxaloacetate (M00011)
Glycolysis, core module involving three-carbon compounds (M00002)
Pentose phosphate pathway (Pentose phosphate cycle) (M00004)
PRPP biosynthesis, ribose-5P => PRPP (M00005)
Pentose phosphate pathway, oxidative phase, glucose-6P => ribulose-5P (M00006)
Glycolysis (Embden-Meyerhof pathway), glucose => pyruvate (M00001)
Pentose phosphate pathway, non-oxidative phase, fructose-6P => ribose-5P (M00007)
Citrate cycle (TCA cycle, Krebs cycle) (M00009)
Propanoyl-CoA metabolism, propanoyl-CoA => succinyl-CoA (M00741)
Glycine cleavage system (M00621)
Phosphate acetyltransferase-acetate kinase pathway, acetyl-CoA => acetate (M00579)
CAM (Crassulacean acid metabolism), dark (M00168)
Pyruvate oxidation, pyruvate => acetyl-CoA (M00307)
